Pathway: Amino sugar and nucleotide sugar metabolism - Leptolyngbya sp. BL0902
KEGG pathway lepb00520
Organism: Leptolyngbya sp. BL0902 (Prokaryotes > Bacteria > Cyanobacteriota > Leptolyngbya)
Derived from the reference map by orthology, which does not show that the pathway is active here.
Only part of this genome's gene assignments is listed here.
Class: Metabolism > Glycan biosynthesis and metabolism

Reactions:
  UDP-glucuronate <=> UDP-D-galacturonate (R01385, EC 5.1.3.6). Catalysed by UDP-glucuronate 4-epimerase: GFS31_23820.
  alpha-D-Glucose 6-phosphate <=> beta-D-Fructose 6-phosphate (R02740, EC 5.3.1.9). Catalysed by glucose-6-phosphate isomerase: GFS31_20800.
  alpha-D-Glucose 6-phosphate <=> D-Fructose 6-phosphate (R13199, EC 5.3.1.9). Catalysed by glucose-6-phosphate isomerase: GFS31_20800.
  D-Glucose 1-phosphate <=> CDP-glucose. CTP + D-Glucose 1-phosphate <=> Diphosphate + CDP-glucose (R00956, EC 2.7.7.33). Catalysed by glucose-1-phosphate cytidylyltransferase: GFS31_37880.

Modules complete in this genome:
  UDP-GlcA/GalA biosynthesis, UDP-Glc => UDP-GlcA => UDP-GalA (M00999)
